One subsystem of Pseudomonas_aeruginosa_F34365_SEED_model (liaochen1988/Source_code_for_Pseudomonas_Metabolomics_Paper), a genome-scale metabolic model of Pseudomonas aeruginosa: 4 reactions and 2 genes.
The model file names no subsystems; reactions are grouped by the subsystem or pathway that their identifiers have in BiGG, VMH, KEGG or MetaCyc, so a group may be only a fragment of its pathway.

1. S-adenosyl-L-methionine:(S)-coclaurine-N-methyltransferase, EC 2.1.1.115, 2.1.1.140
   S-Adenosyl-L-methionine + (S)-Coclaurine <=> S-Adenosyl-homocysteine + H+ + (S)-N-Methylcoclaurine  (cytosol_0)
   Genes: fig|287.6616.peg.2581

2. (S)-Tetrahydrocolumbamine:oxigen oxidoreductase, EC 1.3.3.8
   2 O2 + H+ + Isocorypalmine <=> 2 H2O2 + Columbamine  (cytosol_0)
   Genes: fig|287.6616.peg.2014

3. tetrahydropalmatine:oxygen oxidoreductase, EC 1.3.3.8
   2 O2 + H+ + Tetrahydropalmatine <=> 2 H2O2 + Palmatine  (cytosol_0)
   Genes: fig|287.6616.peg.2014

4. (S)-Tetrahydroberberine:oxigen oxidoreductase, EC 1.3.3.8
   2 O2 + H+ + (S)-Canadine <=> 2 H2O2 + Berberine  (cytosol_0)
   Genes: fig|287.6616.peg.2014

Genes: fig|287.6616.peg.2581, fig|287.6616.peg.2014

Subsystem: Isoquinoline alkaloid biosynthesis